Pathway: Bacterial chemotaxis - Escherichia coli O6:K15:H31 536 (UPEC)
KEGG pathway ecp02030
Organism: Escherichia coli O6:K15:H31 536 (UPEC) (Prokaryotes > Bacteria > Enterobacteria > Escherichia)
Projected from a reference pathway through KEGG orthologs, so not all of it need apply to this organism.
Class: Cellular Processes > Cell motility

## Interactions and regulation (reference wiring, genes placed by orthology)
  Key: -> activation, -| inhibition, => induced expression, =| repressed expression, --- binding, -+- dissociation, ..> indirect effect, -/- lost interaction, ... state change.
  ECP_1832 [cheA] -> ECP_1827 [cheY]; ECP_1828 [cheB] (phosphorylation)
  ECP_1828 [cheB] -> ECP_4683 [tsr]/ECP_1830 [tar]; ECP_3162 [aer] (demethylation, inhibition)
  ECP_3162 [aer] -> the complex of ECP_1831 [cheW] + ECP_1832 [cheA]
  ECP_4683 [tsr]/ECP_1830 [tar] -> the complex of ECP_1831 [cheW] + ECP_1832 [cheA]
  ECP_1827 [cheY] ..> the complex of ECP_1880 [fliN] + ECP_1879 [fliM] + ECP_1873 [fliG]
  the complex of ECP_1880 [fliN] + ECP_1879 [fliM] + ECP_1873 [fliG] ..> the complex of ECP_1834 [motA] + ECP_0259 [motB]/ECP_1833 [motB]
  ECP_1829 [cheR] -> ECP_4683 [tsr]/ECP_1830 [tar]; ECP_3162 [aer] (methylation, inhibition)
  ECP_1826 [cheZ] -| ECP_1827 [cheY] (dephosphorylation)
  ECP_1880 [fliN] -| ECP_1827 [cheY] (dephosphorylation)
  Maltose -> ECP_4252 [malE]
  ECP_4252 [malE] -> ECP_1830 [tar]
  ECP_1830 [tar] -> the complex of ECP_1831 [cheW] + ECP_1832 [cheA]
  D-Ribose -> ECP_3346 [rbsB]/ECP_3951 [rbsB]
  D-Galactose -> ECP_2189 [mglB]
  Dipeptide -> ECP_3646 [dppA]
  Serine -> ECP_4683 [tsr]
  ECP_4683 [tsr] -> the complex of ECP_1831 [cheW] + ECP_1832 [cheA]
  L-Aspartate -> ECP_1830 [tar]

## Genes
  ECP_4683: methyl-accepting chemotaxis protein I [K05874]
  ECP_1830: methyl-accepting chemotaxis protein II [K05875]
  ECP_3162: aerotaxis receptor [K03776]
  ECP_4252: maltose-binding periplasmic protein precursor [K10108]
  ECP_3346: putative sugar uptake ABC transporter periplasmic solute-binding protein [K10439]
  ECP_3951: D-ribose-binding periplasmic protein precursor [K10439]
  ECP_2189: D-galactose-binding periplasmic protein precursor [K10540]
  ECP_3646: periplasmic dipeptide transport protein precursor [K12368]
  ECP_1832: chemotaxis protein CheA [K03407; EC 2.7.13.3]
  ECP_1831: chemotaxis protein CheW [K03408]
  ECP_1827: chemotaxis protein CheY [K03413]
  ECP_1826: chemotaxis protein CheZ [K03414]
  ECP_1828: protein-glutamate methylesterase [K03412; EC 3.1.1.61, 3.5.1.44]
  ECP_1829: chemotaxis protein methyltransferase [K00575; EC 2.1.1.80]
  ECP_1873: flagellar motor switch protein FliG [K02410]
  ECP_1879: flagellar motor switch protein FliM [K02416]
  ECP_1880: flagellar motor switch protein FliN [K02417]
  ECP_1834: chemotaxis MotA protein [K02556]
  ECP_0259: putative chemotaxis membrane protein [K02557]
  ECP_1833: chemotaxis MotB protein [K02557]
